Path2Models BMID000000142645: Glycosaminoglycan degradation
Organism: Xanthomonas campestris pv. raphani 756C
4 reactions and 2 genes.
The model assigns no subsystems; reactions are grouped by the KEGG pathway of their KEGG reaction, so a group may be only a fragment of its pathway. Arrows are two-way because the pipeline did not curate directions.

1. MNXR17586_i, EC 3.2.1.35
   H2O + MNXM9283 <=> N-Acetylgalactosamine + MNXM9321  (intracellular)
   Genes: XCR_2312
   KEGG R07824

2. MNXR60523_i, EC 3.2.1.35
   H2O + MNXM7898 <=> MNXM9321 + N-Acetylgalactosamine 4-sulfate  (intracellular)
   Genes: XCR_2312
   KEGG R07825

3. R07809_c, EC 3.2.1.52
   H2O + MNXM9280 <=> N-acetyl-D-galactosamine + MNXM9325  (intracellular)
   Genes: XCR_3272
   KEGG R07809

4. R07810_c, EC 3.2.1.52
   H2O + MNXM7904 <=> N-acetyl-D-galactosamine + MNXM9325  (intracellular)
   Genes: XCR_3272
   KEGG R07810